# Vancomycin resistance - Cupriavidus sp. EM10
KEGG pathway cupe01502
Organism: Cupriavidus sp. EM10 (Prokaryotes > Bacteria > Betaproteobacteria > Cupriavidus)
The steps and any description are KEGG's general ones. This genome's genes are matched to them by orthology.
Only part of this genome's gene assignments is listed here.
Class: Human Diseases > Drug resistance: antimicrobial

Genes
mraY (KLP38_14765): phospho-N-acetylmuramoyl-pentapeptide-transferase [K01000; EC 2.7.8.13]
murF (KLP38_14770): UDP-N-acetylmuramoyl-tripeptide--D-alanyl-D-alanine ligase [K01929; EC 6.3.2.10]
murG (KLP38_14750): UDP-N-acetylglucosamine--N-acetylmuramyl-(pentapeptide) pyrophosphoryl-undecaprenol N-acetylglucosamine transferase [K02563; EC 2.4.1.227]
